One subsystem of LUCA_anabolism (jnsturgis/LUCA_model), a genome-scale metabolic model of an organism or community that the file does not name: 8 reactions.
The model file names no subsystems; reactions are grouped by the subsystem or pathway that their identifiers have in BiGG, VMH, KEGG or MetaCyc, so a group may be only a fragment of its pathway.

1. KEGG R03018, EC 2.7.1.33
   ATP + Pantothenate <=> ADP + D-4'-Phosphopantothenate  (compartment i)

2. KEGG R04230, EC 6.3.2.51
   ATP + D-4'-Phosphopantothenate + L-Cysteine => AMP + Diphosphate + (R)-4'-Phosphopantothenoyl-L-cysteine  (compartment i)

3. KEGG R03269, EC 4.1.1.36
   (R)-4'-Phosphopantothenoyl-L-cysteine => Pantetheine 4'-phosphate + CO2  (compartment i)

4. KEGG R03035, EC 2.7.7.3
   ATP + Pantetheine 4'-phosphate => Diphosphate + Dephospho-CoA  (compartment i)

5. KEGG R00130, EC 2.7.1.24
   ATP + Dephospho-CoA <=> ADP + CoA  (compartment i)

6. KEGG R04231, EC 6.3.2.5
   CTP + D-4'-Phosphopantothenate + L-Cysteine => CMP + Diphosphate + (R)-4'-Phosphopantothenoyl-L-cysteine  (compartment i)

7. KEGG R01226, EC 2.1.2.11
   5,10-Methylenetetrahydrofolate + 3-Methyl-2-oxobutanoic acid + H2O <=> Tetrahydrofolate + 2-Dehydropantoate  (compartment i)

8. KEGG R02472, EC 1.1.1.169
   2-Dehydropantoate + NADPH + H+ => (R)-Pantoate + NADP+  (compartment i)

Subsystem: Pantothenate and CoA biosynthesis